ethanol degradation I in an organism or community that the file does not name
Subsystem of GCA_000018045.1 (dienerlab/2026_strain_course), a genome-scale metabolic model of an organism or community that the file does not name. It holds 20 reactions and 12 genes.

- NAD + Ethanol ⇌ H+ + NADH + Acetaldehyde in the cytosol. Ethanol:NAD+ oxidoreductase (EC 1.1.1.1), encoded by CP000822_1_1101 or CP000822_1_1211 or CP000822_1_2578 or CP000822_1_284 or CP000822_1_3465 or CP000822_1_4187.
- NAD + CoA + Acetaldehyde ⇌ H+ + NADH + Acetyl-CoA in the cytosol. acetaldehyde:NAD+ oxidoreductase (CoA-acetylating) (EC 1.2.1.10), encoded by CP000822_1_1101 or CP000822_1_282.
- NAD + Glycerol ⇌ H+ + NADH + D-Glyceraldehyde in the cytosol. Glycerol:NAD+ oxidoreductase (EC 1.1.1.1), encoded by CP000822_1_1101 or CP000822_1_1211 or CP000822_1_2279 or CP000822_1_2480 or CP000822_1_2578 or CP000822_1_284 or CP000822_1_336 or CP000822_1_3465 or CP000822_1_3654 or CP000822_1_3664 or CP000822_1_4187.
- NAD + CoA + Butanal ⇌ H+ + NADH + Butyryl-CoA in the cytosol. butanal:NAD+ oxidoreductase (CoA-acylating) (EC 1.2.1.10), encoded by CP000822_1_1101 or CP000822_1_282.
- NAD + Retinol ⇌ H+ + NADH + Retinal in the cytosol. Retinol:NAD+ oxidoreductase (EC 1.1.1.1), encoded by CP000822_1_1101 or CP000822_1_1211 or CP000822_1_2578 or CP000822_1_284 or CP000822_1_3465 or CP000822_1_4187.
- NADH + Mevaldate → NAD + Mevalonic acid in the cytosol. (R)-Mevalonate:NAD+ oxidoreductase (EC 1.1.1.1), encoded by CP000822_1_1101 or CP000822_1_1211 or CP000822_1_2578 or CP000822_1_284 or CP000822_1_3465 or CP000822_1_4187.
- H+ + NADH + Propanal ⇌ NAD + Optal in the cytosol. Propane-1,3-diol:NAD+ 1-oxidoreductase (EC 1.1.1.1), encoded by CP000822_1_1101 or CP000822_1_1211 or CP000822_1_2578 or CP000822_1_284 or CP000822_1_3465 or CP000822_1_4187.
- NAD + 2-phenylethanol ⇌ H+ + NADH + alpha-Tolualdehyde in the cytosol. Phenylethylalcohol:NAD+ oxidoreductase (EC 1.1.1.1), encoded by CP000822_1_1101 or CP000822_1_1211 or CP000822_1_2578 or CP000822_1_284 or CP000822_1_3465 or CP000822_1_4187.
- NAD + Tyrosol ⇌ H+ + NADH + 4-Hydroxyphenylacetaldehyde in the cytosol. 4-Hydroxyphenylethanol:NAD+ oxidoreductase (EC 1.1.1.1), encoded by CP000822_1_1101 or CP000822_1_1211 or CP000822_1_2578 or CP000822_1_284 or CP000822_1_3465 or CP000822_1_4187.
- NAD + 5beta-Cholestane-3alpha,7alpha,26-triol ⇌ H+ + NADH + 3alpha,7alpha-Dihydroxy-5beta-cholestan-26-al in the cytosol. rxn03282 (EC 1.1.1.1), encoded by CP000822_1_1101 or CP000822_1_1211 or CP000822_1_2578 or CP000822_1_284 or CP000822_1_3465 or CP000822_1_4187.
- NAD + 3,4-Dihydroxyphenylethyleneglycol ⇌ H+ + NADH + 3,4-Dihydroxymandelaldehyde in the cytosol. 3,4-Dihydroxyphenylethyleneglycol:NAD+ oxidoreductase (EC 1.1.1.1), encoded by CP000822_1_1101 or CP000822_1_1211 or CP000822_1_2578 or CP000822_1_284 or CP000822_1_3465 or CP000822_1_4187.
- NAD + Isoamyl alcohol ⇌ H+ + NADH + 3-Methylbutanal in the cytosol. 3-Methylbutanol:NAD(P) oxidoreductase (EC 1.1.1.1), encoded by CP000822_1_1101 or CP000822_1_1211 or CP000822_1_2578 or CP000822_1_284 or CP000822_1_3465 or CP000822_1_4187.
- NAD + 1-Naphthalenemethanol ⇌ H+ + NADH + 1-Naphthaldehyde in the cytosol. 1-hydroxymethylnaphthalene:NAD+ oxidoreductase (EC 1.1.1.1), encoded by CP000822_1_1101 or CP000822_1_1211 or CP000822_1_2578 or CP000822_1_284 or CP000822_1_3465 or CP000822_1_4187.
- NAD + (2-Naphthyl)methanol ⇌ H+ + NADH + 2-Naphthaldehyde in the cytosol. (2-naphthyl)methanol:NAD+ oxidoreductase (EC 1.1.1.1), encoded by CP000822_1_1101 or CP000822_1_1211 or CP000822_1_2578 or CP000822_1_284 or CP000822_1_3465 or CP000822_1_4187.
- H+ + NADH + Chloral hydrate → H2O + NAD + Trichloroethanol in the cytosol. Trichloroethanol:NAD+ oxidoreductase (EC 1.1.1.1), encoded by CP000822_1_1101 or CP000822_1_1211 or CP000822_1_2578 or CP000822_1_284 or CP000822_1_3465 or CP000822_1_4187.
- H+ + NADH + Aldophosphamide ⇌ NAD + Alcophosphamide in the cytosol. alcophosphamide:NAD+ oxidoreductase (EC 1.1.1.1), encoded by CP000822_1_1101 or CP000822_1_1211 or CP000822_1_2578 or CP000822_1_284 or CP000822_1_3465 or CP000822_1_4187.
- NAD + 2-Phenyl-1,3-propanediol monocarbamate ⇌ H+ + NADH + 3-Carbamoyl-2-phenylpropionaldehyde in the cytosol. 2-phenyl-1,3-propanediol monocarbamate:NAD+ oxidoreductase (EC 1.1.1.1), encoded by CP000822_1_1101 or CP000822_1_1211 or CP000822_1_2578 or CP000822_1_284 or CP000822_1_3465 or CP000822_1_4187.
- NAD + 4-Hydroxy-5-phenyltetrahydro-1,3-oxazin-2-one ⇌ H+ + NADH + 5-Phenyl-1,3-oxazinane-2,4-dione in the cytosol. 4-hydroxy-5-phenyltetrahydro-1,3-oxazin-2-one:NAD+ oxidoreductase (EC 1.1.1.1), encoded by CP000822_1_1101 or CP000822_1_1211 or CP000822_1_2578 or CP000822_1_284 or CP000822_1_3465 or CP000822_1_4187.
- NAD + trans-3-Chloro-2-propene-1-ol ⇌ H+ + NADH + 3-Chloroallyl aldehyde in the cytosol. trans-3-Chloro-2-propene-1-ol:NAD+ oxidoreductase (EC 1.1.1.1), encoded by CP000822_1_1101 or CP000822_1_1211 or CP000822_1_2578 or CP000822_1_284 or CP000822_1_3465 or CP000822_1_4187.
- NAD + cis-3-Chloro-2-propene-1-ol ⇌ H+ + NADH + cis-3-Chloroallyl aldehyde in the cytosol. cis-3-Chloro-2-propene-1-ol:NAD+ oxidoreductase (EC 1.1.1.1), encoded by CP000822_1_1101 or CP000822_1_1211 or CP000822_1_2578 or CP000822_1_284 or CP000822_1_3465 or CP000822_1_4187.

Genes: CP000822_1_1101, CP000822_1_282, CP000822_1_1211, CP000822_1_2578, CP000822_1_284, CP000822_1_3465, CP000822_1_4187, CP000822_1_2279, CP000822_1_2480, CP000822_1_336, CP000822_1_3654, CP000822_1_3664